A KEGG organism pathway
Organism: Helicobacter pylori Aklavik117 (Prokaryotes > Bacteria > Campylobacterota > Helicobacter)
Genes are placed on KEGG's reference pathway by orthology. The organism may not use every step.

[Reactions]
* Glutathione => Cys-Gly + L-Glutamate. Glutathione + H2O <=> Cys-Gly + L-Glutamate (R00494, EC 3.4.19.13). Catalysed by gamma-glutamyltranspeptidase / glutathione hydrolase: HPAKL117_05245.
* Cys-Gly => Glycine + L-Cysteine. Cys-Gly + H2O <=> L-Cysteine + Glycine (R00899, EC 3.4.11.1). Catalysed by leucyl aminopeptidase: HPAKL117_02690.
* Glutathione + L-Amino acid => (5-L-Glutamyl)-L-amino acid + Cys-Gly. Glutathione + L-Amino acid <=> Cys-Gly + (5-L-Glutamyl)-L-amino acid (R01262, EC 2.3.2.2). Catalysed by gamma-glutamyltranspeptidase / glutathione hydrolase: HPAKL117_05245.
* R-S-Glutathione => R-S-Cysteinylglycine + L-Glutamate. R-S-Glutathione + H2O <=> R-S-Cysteinylglycine + L-Glutamate (R03916, EC 2.3.2.2). Catalysed by gamma-glutamyltranspeptidase / glutathione hydrolase: HPAKL117_05245.
* R-S-Cysteinylglycine => S-Substituted L-cysteine + Glycine. R-S-Cysteinylglycine + H2O <=> S-Substituted L-cysteine + Glycine (R04951, EC 3.4.11.1). Catalysed by leucyl aminopeptidase: HPAKL117_02690.
* NADP+ => NADPH. Isocitrate + NADP+ <=> 2-Oxoglutarate + CO2 + NADPH + H+ (R00267, EC 1.1.1.42). Catalysed by isocitrate dehydrogenase: HPAKL117_00115.
* NADP+ => NADPH. beta-D-Glucose 6-phosphate + NADP+ <=> D-Glucono-1,5-lactone 6-phosphate + NADPH + H+ (R02736, EC 1.1.1.363, 1.1.1.49). Catalysed by glucose-6-phosphate 1-dehydrogenase: HPAKL117_05155.
* Putrescine => Spermidine. S-Adenosylmethioninamine + Putrescine <=> 5'-Methylthioadenosine + Spermidine (R01920, EC 2.5.1.16). Catalysed by spermidine synthase: speE (HPAKL117_03990).
* Cadaverine => Aminopropylcadaverine. S-Adenosylmethioninamine + Cadaverine <=> 5'-Methylthioadenosine + Aminopropylcadaverine (R08359, EC 2.5.1.16). Catalysed by spermidine synthase: speE.

Name of this pathway: Glutathione metabolism - Helicobacter pylori Aklavik117
KEGG pathway hpya00480
Class: Metabolism > Metabolism of other amino acids
